Amino acids and related molecules in an organism or community that the file does not name
Subsystem of L_helveticus_CNRZ32 (BioSystemsUM/lab_models), a genome-scale metabolic model of an organism or community that the file does not name. It holds 4 reactions and 5 genes.
The model file names no subsystems; reactions are grouped by the subsystem or pathway that their identifiers have in BiGG, VMH, KEGG or MetaCyc, so a group may be only a fragment of its pathway.

1. Formylmethionine deformylase (FMETDF), EC 3.5.1.31
   N Formyl L methionine + H2O => Formate + L-Methionine  (cytoplasm)
   Genes: LHE_RS16305 or LHE_RS11780

2. L methionine S oxide reductase  trdrd (METSR_S1), EC 1.8.4.13, 1.8.4.14
   H2O + L-Methionine + Oxidized thioredoxin => L-Methionine Sulfoxide + Reduced thioredoxin  (cytoplasm)
   Genes: LHE_RS21990

3. S-Ribosyl-L-homocysteine + H2O => D-Ribose + L-Homocysteine (RHCYS), EC 4.4.1.21
   H2O + S-Ribosyl-L-homocysteine => L-Homocysteine + D-Ribose  (cytoplasm)
   Genes: LHE_RS13005

4. Tryptophanase  L cysteine (TRPAS1), EC 4.4.1.1, 4.4.1.28, 4.4.1.8
   L-Cysteine + H2O => Ammonium + Hydrogen sulfide + Pyruvate  (cytoplasm)
   Genes: LHE_RS13155 or LHE_RS13155

Genes: LHE_RS16305, LHE_RS11780, LHE_RS13005, LHE_RS21990, LHE_RS13155